Alanine and Aspartate Metabolism in an organism or community that the file does not name
Subsystem of ModelinRefCondition_peptido_syn (SystemsBioinformatics/cbmpy), a genome-scale metabolic model of an organism or community that the file does not name. It holds 6 reactions.
The model file names no subsystems; reactions are grouped by the subsystem or pathway that their identifiers have in BiGG, VMH, KEGG or MetaCyc, so a group may be only a fragment of its pathway.

reaction | equation | compartment | EC | gene rule | PMID
ALAR: alanine racemase | L-Alanine <=> D-Alanine | cytosol | 5.1.1.1 | - | -
ASADi: aspartate-semialdehyde dehydrogenase, irreversible | H+ + Nicotinamide adenine dinucleotide phosphate - reduced + 4-Phospho-L-aspartate => Nicotinamide adenine dinucleotide phosphate + Phosphate + L-Aspartate 4-semialdehyde | cytosol | - | - | -
ASNN: L-asparaginase | H2O + L-Asparagine => L-Aspartate + Ammonium | cytosol | 3.5.1.1, 3.5.1.38, 3.5.5.4 | - | -
ASPTA: aspartate transaminase | 2-Oxoglutarate + L-Aspartate <=> L-Glutamate + Oxaloacetate | cytosol | 2.6.1.1 | - | -
ASPO1: L-aspartate oxidase | L-Aspartate + H2O + O2 => Ammonium + Oxaloacetate + Hydrogen peroxide | cytosol | 1.4.3.16, 1.4.3.2 | - | -
ASNS1: asparagine synthase (glutamine-hydrolysing) | ATP + H2O + L-Glutamine + L-Aspartate => H+ + Diphosphate + L-Glutamate + AMP + L-Asparagine | cytosol | 6.3.5.4 | - | -